209053.3 (emmamglass/ProbioticsAndWomensHealth), a genome-scale metabolic model of Capnocytophaga sp. ChDC OS43: subsystems with one or two reactions
The model file names no subsystems; reactions are grouped by the subsystem or pathway that their identifiers have in BiGG, VMH, KEGG or MetaCyc, so a group may be only a fragment of its pathway.
The model names genes by KEGG entries, such as chk:D4L85_21255. These are probably homologs, not this organism's own genes.

1. rxn07573, EC 1.1.1.-
   3-Oxostearoyl-CoA + NADPH + H+ <-> 3-Hydroxystearoyl-CoA + NADP  (cytosol)
   Genes: chk:D4L85_21255 or capn:CBG49_02240 or capn:CBG49_12505 or oaq:DZC78_07250
Subsystem: Biosynthesis of unsaturated fatty acids

1. GDPmannose:dolichyl-phosphate O-beta-D-mannosyltransferase, EC 2.4.1.83
   GDP-mannose + Dolichyl phosphate + H+ <-> Dolichyl phosphate D-mannose + GDP  (cytosol)
   Genes: mag:amb1082 or capn:CBG49_11505 or fnu:FN1094 or mrh:MycrhN_1281
Subsystem: N-Glycan biosynthesis

1. R09259
   3,5,7,9,11,13,15-Heptaoxo-hexadecanoyl-[acp] <-> 7,9,12-Octaketide intermediate 1  (cytosol)
   Genes: kphy:AOZ06_32105
Subsystem: Biosynthesis of type II polyketide backbone

1. N-Acetyl-D-galactosaminyl-(N-acetylneuraminyl)-D-galactosyl-D- glucosylceramide N-acetylhexosaminohydrolase, EC 3.2.1.52
   GM2 + H2O <-> N-Acetyl-beta-D-galactosamine + GM3  (cytosol)
   Genes: capn:CBG49_07235 or capn:CBG49_12235 or capn:CBG49_00525 or ssut:TL13_1157 or fls:GLV81_17580 or gdj:Gdia_1396 or capn:CBG49_10295 or aswu:HUW51_05890
Subsystem: Glycosphingolipid biosynthesis - ganglio series

1. L-Aspartate 1-Carboxy-Lyase (Beta-Alanine-Forming), EC 4.1.1.11, 4.1.1.15
   L-Aspartate + H+ -> beta-Alanine + CO2  (cytosol)
   Genes: capn:CBG49_09530
2. Pantoate:Beta-Alanine Ligase (Amp-Forming), EC 6.3.2.1
   beta-Alanine + Pantoate + ATP -> PAN + PPi + AMP + 2 H+  (cytosol)
   Genes: capn:CBG49_12525
Subsystem: beta-Alanine metabolism

1. 2-Oxoglutarate dehydrogenase complex, EC 1.2.1.M9, 1.2.4.2, 1.8.1.4
   NAD + CoA + 2-Oxoglutarate <-> Succinyl-CoA + NADH + CO2  (cytosol)
   Genes: capn:CBG49_06455 or capn:CBG49_10145 or capn:CBG49_13135 or capn:CBG49_07080 or capn:CBG49_06440
Subsystem: superpathway of cytosolic glycolysis (plants), pyruvate dehydrogenase and TCA cycle

1. Itaconate--CoA ligase (ADP-forming), EC 6.2.1.5
   Itaconate + ATP + CoA <-> Itaconyl-CoA + ADP + Phosphate  (cytosol)
   Genes: capn:CBG49_09535 or capn:CBG49_12950
Subsystem: C5-Branched dibasic acid metabolism

1. D-Arabinose-5-Phosphate Aldose-Ketose-Isomerase, EC 5.3.1.13
   D-Ribulose5-phosphate <-> D-Arabinose5-phosphate  (cytosol)
   Genes: capn:CBG49_08830
Subsystem: superpathway of (Kdo)2-lipid A biosynthesis

1. 3-Ketolactose Hydrolase, EC 3.2.1.23
   3-Ketolactose + H2O <-> 3-Keto-beta-D-galactose + beta-D-Glucose  (cytosol)
   Genes: capn:CBG49_03805 or capn:CBG49_01450 or capn:CBG49_03820 or alus:STSP2_02529 or capn:CBG49_00370
Subsystem: lactose degradation II

1. Pyruvate Dehydrogenase, EC 1.2.1.-, 1.2.1.M10, 1.2.4.1
   NAD + CoA + Pyruvate <-> NADH + CO2 + Acetyl-CoA  (cytosol)
   Genes: capn:CBG49_10145 or capn:CBG49_10290 or capn:CBG49_10285 or capn:CBG49_03050 or capn:CBG49_07080
Subsystem: pyruvate fermentation to acetate and lactate I

1. Glutathione: 15-HPETE oxidoreductase, EC 1.11.1.9
   15(S)-HPETE + 2 GSH -> Oxidized glutathione + 15(S)-HETE + H2O  (cytosol)
   Genes: capn:CBG49_06635
2. Glutathione: 5-HPETE oxidoreductase, EC 1.11.1.9
   5(S)-HPETE + 2 GSH -> 5-HETE + H2O + Oxidized glutathione  (cytosol)
   Genes: capn:CBG49_06635
Subsystem: Arachidonic acid metabolism

1. ALAR, EC 5.1.1.1
   L-Alanine <-> D-Alanine  (cytosol)
   Genes: has:Halsa_0353 or capn:CBG49_09115
2. ALAALAr, EC 6.3.2.4
   ATP + 2 D-Alanine -> ADP + Phosphate + H+ + Ala-Ala  (cytosol)
   Genes: capn:CBG49_12070
Subsystem: D-Alanine metabolism

1. squalene mutase (cyclizing), EC 4.2.1.129
   Supraene + H2O -> 22-Hopanol  (cytosol)
   Genes: mare:EJ994_14175
2. squalene mutase (cyclizing), EC 5.4.99.17
   Supraene -> Diploptene  (cytosol)
   Genes: mare:EJ994_14175
Subsystem: Sesquiterpenoid and triterpenoid biosynthesis

1. Beta-D-Glucosyl-2-Coumarinate Glucohydrolase, EC 3.2.1.21
   beta-D-Glucosyl-2-coumarinate + H2O <-> 2-Coumarinate + beta-D-Glucose  (cytosol)
   Genes: bis:DXK01_002960 or capn:CBG49_03815 or salh:HMF8227_00894 or capn:CBG49_00250 or capn:CBG49_01745 or capn:CBG49_06110
2. S-Adenosyl-L-Methionine:Caffeoyl-Coa 3-O-Methyltransferase, EC 2.1.1.104
   5-Hydroxyferuloyl-CoA + S-Adenosyl-L-methionine <-> Sinapoyl-CoA + S-Adenosyl-homocysteine + H+  (cytosol)
   Genes: capn:CBG49_09380
Subsystem: Phenylpropanoid biosynthesis

1. Butanoyl-CoA:oxygen 2-oxidoreductase, EC 1.3.3.6, 1.3.8.1, 1.3.99.-
   Butyryl-CoA + FAD <-> Crotonyl-CoA + FADH2  (cytosol)
   Genes: gaa:HX109_08920 or fnu:FN1424
Subsystem: Fatty Acid Degradation

1. Acyl-Coa Oxidase, EC 1.3.3.6
   Hexanoyl-CoA + O2 -> (2E)-Hexenoyl-CoA + H2O2  (cytosol)
   Genes: gaa:HX109_08920 or fnu:FN1424
Subsystem: fatty acid beta-oxidation II (peroxisome)

1. Adenylyl-Molybdopterin:Molybdate Molybdate Transferase (Amp-Forming), EC 2.10.1.1
   Molybdate + 5'-O-{[({[(5aR,8R,9aR)-2-amino-4-oxo-6-sulfanyl-7-sulfido-3,5,5a,8,9a,10-hexahydro-4H-pyrano[3,2-g]pteridin-8-yl]methoxy}phosphinato)oxy]phosphinato}adenosine + H+ <-> Mo-molybdopterin + H2O + AMP  (cytosol)
   Genes: iva:Isova_2221 or boc:BG90_4871 or bcon:NL30_23275 or aai:AARI_04680
Subsystem: molybdenum cofactor biosynthesis

1. Cmp-3-Deoxy-D-Manno-Oct-2-Ulosonate:(Kdo)2-Lipid Iva 3-Deoxy-D-Manno-Oct-2-Ulosonate Transferase [(2->8) Glycosidic Bond-Forming], EC 2.4.99.14
   CMP-KDO + kdo2-lipid iva <-> Kdo3-lipid IVA + CMP + H+  (cytosol)
   Genes: capn:CBG49_02895 or hhl:Halha_2401
Subsystem: Kdo transfer to lipid IVA III (Chlamydia)

1. Udp-N-Acetyl-D-Glucosamine:Undecaprenyl-Phosphate N-Acetyl-D-Glucosamine Phosphotransferase, EC 2.7.8.33
   UDP-N-acetylglucosamine + Undecaprenylphosphate <-> Undecaprenyl diphospho N-acetyl-glucosamine + UMP  (cytosol)
   Genes: dti:Desti_2538 or capn:CBG49_06125
Subsystem: enterobacterial common antigen biosynthesis

1. 1-deoxy-1-imino-D-erythrose 4-phosphate synthase, EC 2.2.1.1
   ribose-5-phosphate + Aminofructose 6-phosphate <-> Iminoerythrose 4-phosphate + Sedoheptulose7-phosphate  (cytosol)
   Genes: capn:CBG49_11780 or capn:CBG49_08510
Subsystem: Biosynthesis of ansamycins

1. Transketolase, Putative, EC 2.2.1.1
   D-fructose-6-phosphate + Glyceraldehyde3-phosphate <-> D-Erythrose4-phosphate + D-Xylulose5-phosphate  (cytosol)
   Genes: capn:CBG49_11780 or capn:CBG49_08510
2. Sedoheptulose 1,7-Bisphosphate D-Glyceraldehyde-3-Phosphate-Lyase, EC 4.1.2.-, 4.1.2.13
   Glycerone-phosphate + D-Erythrose4-phosphate <-> Sedoheptulose 1,7-bisphosphate  (cytosol)
   Genes: capn:CBG49_09725 or capn:CBG49_01400
Subsystem: Carbon fixation in photosynthetic organisms

1. vanillin:NAD oxidoreductase, EC 1.2.1.67
   Vanillin + H2O + NAD <-> Vanillate + NADH + 2 H+  (cytosol)
   Genes: phr:C6569_00880
2. Acylamide aminohydrolase, EC 3.5.1.4
   Benzamide + H2O -> Benzoate + NH3  (cytosol)
   Genes: vei:Veis_0353 or bsed:DN745_04490 or lagg:B0E33_10030
Subsystem: Aminobenzoate degradation

1. RXN-8889, EC 2.8.3.-
   4-Hydroxybutanoate + Acetyl-CoA <-> 4-Hydroxybutyryl-CoA + Acetate  (cytosol)
   Genes: ial:IALB_2182
Subsystem: Butanoate metabolism

1. Acrylamidase, EC 3.5.1.4
   Acrylamide + H2O -> Acrylate + NH3  (cytosol)
   Genes: vei:Veis_0353 or bsed:DN745_04490 or lagg:B0E33_10030
Subsystem: Styrene degradation

1. octanoyl-[acp]:protein N6-octanoyltransferase, EC 2.3.1.181
   Apoprotein + Octanoyl-ACP <-> Protein N6-(octanoyl)lysine + H+ + ACP  (cytosol)
   Genes: capn:CBG49_07940 or pah:Poras_1205
Subsystem: Lipoic acid metabolism

1. L-ascorbate 6-phosphate lactonase, EC 3.1.1.-
   L-Ascorbate 6-phosphate + H2O <-> 3-keto-L-gulonate-6-phosphate  (cytosol)
   Genes: ppsc:EHS13_25365
Subsystem: Ascorbate and aldarate metabolism

1. Scyllo-Inositol:Nad+ Oxidoreductase, EC 1.1.1.-, 1.1.1.370
   scyllo-Inositol + NAD <-> 2-Inosose + NADH + H+  (cytosol)
   Genes: bkw:BkAM31D_22510
2. scyllo-inositol:NADP+ oxidoreductase, EC 1.1.1.-, 1.1.1.371
   NADP + scyllo-Inositol <-> NADPH + H+ + 2-Inosose  (cytosol)
   Genes: lby:Lbys_1027 or capn:CBG49_12800
Subsystem: Inositol phosphate metabolism

1. 4-Carboxymuconolactone carboxy-lyase, EC 4.1.1.44
   4-Carboxymuconolactone + H+ -> 3-oxoadipate-enol-lactone + CO2  (cytosol)
   Genes: fad:CDH04_06500
2. 2-Hydroxy-4-oxobutane-1,2,4-tricarboxylate 2,3-hydro-lyase, EC 4.2.1.83
   4-Carboxy-4-hydroxy-2-oxoadipate <-> 4-Oxalomesaconate + H2O  (cytosol)
   Genes: mse:Msed_1056
Subsystem: Benzoate degradation

1. Reduced Ferredoxin:Acetylene Oxidoreductase (Atp-Hydrolysing), EC 1.18.6.1
   Ethyne + H2O + ATP + H+ + Reducedferredoxin <-> Ethylene + ADP + Phosphate + Oxidizedferredoxin  (cytosol)
   Genes: mvn:Mevan_1152 or taci:TDSAC_1033
Subsystem: Chloroalkane and chloroalkene degradation

1. Propanoyl-Coa:Nadp+ 2-Oxidoreductase, Nucleus, EC 1.3.1.-, 1.3.1.84
   Propionyl-CoA + NADP <-> Acrylyl-CoA + NADPH + H+  (cytosol)
   Genes: ppt:PPS_2398
Subsystem: Carbon fixation pathways in prokaryotes

1. 5-fluoromuconolactone lactonohydrolase, EC 3.1.1.45
   5-Fluoromuconolactone + H2O <-> F- + 2 H+ + Maleylacetate  (cytosol)
   Genes: thc:TCCBUS3UF1_17280 or rbar:AWN76_001735
2. 4-fluoromuconolactone lactonohydrolase, EC 3.1.1.45
   4-Fluoromuconolactone + H2O <-> 2 H+ + F- + Maleylacetate  (cytosol)
   Genes: thc:TCCBUS3UF1_17280 or rbar:AWN76_001735
Subsystem: Fluorobenzoate degradation

1. 3-Hydroxy-3-(4-Methylpent-3-En-1-Yl)Glutaryl-Coa Acetate-Lyase (7-Methyl-3-Oxooct-6-Enoyl-Coa-Forming), EC 4.1.3.26, 4.1.3.4
   3-Hydroxy-3-(4-methylpent-3-en-1-yl)glutaryl-CoA <-> 7-Methyl-3-oxo-6-octenoyl-CoA + Acetate  (cytosol)
   Genes: ccm:Ccan_14120
Subsystem: Geraniol degradation

1. Hydroxymethylglutaryl Coenzyme A Lyase, EC 4.1.3.4
   HMG-CoA -> Acetoacetate + Acetyl-CoA  (cytosol)
   Genes: ccm:Ccan_14120
Subsystem: Synthesis and degradation of ketone bodies

1. O3-Acetyl-L-serine acetate-lyase (adding hydrogen sulfide), EC 2.5.1.47
   O-Acetyl-L-serine + Selenide <-> Selenocysteine + Acetate  (cytosol)
   Genes: pfla:Pflav_073950 or capn:CBG49_10945
Subsystem: superpathway of seleno-compound metabolism

1. Dtdp-3-Amino-3,4,6-Trideoxy-D-Glucose:2-Oxoglutarate Aminotransferase, EC 2.6.1.-
   dTDP-3-oxo-4,6-dideoxy-D-glucose + L-Glutamate <-> dTDP-3-amino-3,4,6-trideoxy-D-glucose + 2-Oxoglutarate  (cytosol)
   Genes: ag:AAC68680
Subsystem: Polyketide sugar unit biosynthesis

1. Carbonic acid hydro-lyase, EC 4.2.1.1
   H+ + H2CO3 <-> H2O + CO2  (cytosol)
   Genes: capn:CBG49_00720
Subsystem: cyanate degradation

1. beta-D-glucuronoside glucuronosohydrolase, EC 3.2.1.31
   Luteolin 7-O-[beta-D-glucuronosyl-(1->2)-beta-D-glucuronide]-4'-O-beta-D- glucuronide + H2O <-> Luteolin 7-O-beta-D-diglucuronide + beta-D-Glucuronic acid  (cytosol)
   Genes: sze:AW14_13440
Subsystem: Flavone and flavonol biosynthesis

1. rxn42091_c
   L-2,4-Diaminobutyrate + 2 N5-formyl-N5-hydroxy-L-ornithine + 11 ATP + L-Glutamate + L-Lysine + L-Arginine + 2 L-Serine + L-Tyrosine + 2 L-Threonine <-> ferribactin + H2O + 11 PPi + 11 AMP + 22 H+  (cytosol)
2. RXN-11126
   2 N5-formyl-N5-hydroxy-L-ornithine + L-Glutamate + L-Lysine + L-Arginine + 2 L-Serine + L-Tyrosine + 2 L-Threonine + L-2,4-Diaminobutyrate <-> ferribactin + 12 H2O  (cytosol)
Subsystem: pyoverdine I biosynthesis

1. rxn45744_c
   16 Oxidized-ferredoxins + (2S)-2,3-bis{[(3R,7R,11R)-3,7,11,15-tetramethylhexadecyl]oxy}propyl phosphate <-> 16 Reduced-ferredoxins + 16 H+ + 2,3-Bis-O-(geranylgeranyl)glycerol 1-phosphate  (cytosol)
2. rxn46348_c, EC 1.3.1.101
   8 NAD(P)+ + (2S)-2,3-bis{[(3R,7R,11R)-3,7,11,15-tetramethylhexadecyl]oxy}propyl phosphate <-> 8 H+ + 2,3-Bis-O-(geranylgeranyl)glycerol 1-phosphate + 8 NADH-P-OR-NOP  (cytosol)
Subsystem: archaetidylserine and archaetidylethanolamine biosynthesis

1. Farnesyl Diphosphate:Isopentenyl Diphosphate Farnesyl Cistransferase, EC 2.5.1.-
   Isopentenyldiphosphate + Farnesyldiphosphate -> trans,trans,cis-Geranylgeranyl diphosphate + PPi + H+  (cytosol)
Subsystem: rubber biosynthesis

1. benzene-1,4-diol synthase, EC 3.5.4.-
   p-Aminophenol + H2O + H+ <-> NH3 + Quinol  (cytosol)
Subsystem: 4-aminophenol degradation

1. L-Aspartate-4-Semialdehyde Hydro-Lyase (Adding Pyruvate And Cyclizing), EC 4.2.1.52
   Pyruvate + L-Aspartate4-semialdehyde -> Dihydrodipicolinate + 2 H2O + H+  (cytosol)
Subsystem: L-lysine biosynthesis I

1. 2Keto-4Methyl-Pentanoate-Dehydrog-Rxn.M, EC 1.2.1.25
   NAD + CoA + 4MOP <-> NADH + CO2 + Isovaleryl-CoA  (cytosol)
Subsystem: L-leucine degradation I

1. Udp-N-Acetyl-D-Mannosamine:N-Acetyl-Beta-D-Glucosaminyldiphosphoundecaprenol Beta-1,4-N-Acetylmannosaminyltransferase, EC 2.4.1.187
   Undecaprenyl diphospho N-acetyl-glucosamine + UDP-N-acetyl-D-mannosamine <-> N-Acetyl-beta-D-mannosaminyl-1,4-N-acetyl-D- glucosaminyldiphosphoundecaprenol + UDP  (cytosol)
Subsystem: poly(ribitol phosphate) wall teichoic acid biosynthesis I (B. subtilis)

1. rxn41427_c, EC 2.8.1.m
   3 H+ + H2S + L-Aspartate4-semialdehyde + 2 Reduced-ferredoxins <-> H2O + Homocysteine + 2 Oxidized-ferredoxins  (cytosol)
Subsystem: L-methionine biosynthesis IV (archaea)

1. RXN-8926
   Isobutyryl-CoA + 3 H2O + H+ + 2 Malonyl-acyl-carrierprotein- <-> (E)-8-methyl-6-nonenoate + 4 O2 + CoA + 2 ACP  (cytosol)
2. rxn41088_c
   9 NADPH + 8 H+ + Isobutyryl-CoA + 2 Malonyl-acyl-carrierprotein- <-> 5 H2O + 9 NADP + CoA + 2 ACP + (E)-8-methyl-6-nonenoate  (cytosol)
Subsystem: capsaicin biosynthesis

1. R09996
   2 NO <-> O2 + N2  (cytosol)
Subsystem: nitrite-dependent anaerobic methane oxidation

1. 2-aceto-2-hydroxy-butyrate synthase, EC 2.2.1.6
   Pyruvate + H+ + 2-Oxobutyrate <-> CO2 + 2-Aceto-2-hydroxybutanoate  (cytosol)
Subsystem: Valine, leucine and isoleucine biosynthesis

1. SULFITE-REDUCTASE-FERREDOXIN-RXN, EC 1.8.7.1
   3 H2O + H2S + 6 Oxidized-ferredoxins <-> 6 H+ + Sulfite + 6 Reduced-ferredoxins  (cytosol)
Subsystem: assimilatory sulfate reduction II

1. RXN-9458.ce
   2 Fe2+ [extracellular] <-> 2 Fe2+ [cytosol]
Subsystem: iron reduction and absorption

1. 4-Hydroxyphenylacetate Hydrolase, EC 3.1.1.-, 3.1.1.2
   H2O + 4-Hydroxyphenylacetate <-> Acetate + Quinol  (cytosol)
Subsystem: Bisphenol degradation

1. Reduced Flavodoxin:Dinitrogen Oxidoreductase (Atp-Hydrolysing), EC 1.19.6.1
   H2O + ATP + 7 H+ + N2 + 6 Reduced-flavodoxins <-> ADP + Phosphate + 2 NH3 + 6 Oxidized-flavodoxins  (cytosol)
Subsystem: nitrogen fixation II (flavodoxin)

1. L-Citrulline N5-carbamoyldihydrolase, EC 3.5.1.20
   H2O + 2 H+ + Citrulline <-> CO2 + NH3 + Ornithine  (cytosol)
Subsystem: L-proline biosynthesis II (from arginine)

1. D-glucose transport in via proton symport
   D-Glucose [extracellular] + H+ [extracellular] <-> D-Glucose [cytosol] + H+ [cytosol]
Subsystem: 1,3-propanediol biosynthesis (engineered)